A KEGG organism pathway
Organism: Faecalibacterium duncaniae JCM 31915 (Prokaryotes > Bacteria > Clostridia > Faecalibacterium)
The steps and any description are KEGG's general ones. This genome's genes are matched to them by orthology.

Reaction sequence 1:
1) 5-Phospho-alpha-D-ribose 1-diphosphate <=> 1-(5-Phospho-D-ribosyl)-ATP. 1-(5-Phospho-D-ribosyl)-ATP + Diphosphate <=> ATP + 5-Phospho-alpha-D-ribose 1-diphosphate (R01071, EC 2.4.2.17). Catalysed by ATP phosphoribosyltransferase: GXM22_02170.
2) 1-(5-Phospho-D-ribosyl)-ATP => Phosphoribosyl-AMP. 1-(5-Phospho-D-ribosyl)-ATP + H2O <=> Phosphoribosyl-AMP + Diphosphate (R04035, EC 3.6.1.31). Catalysed by phosphoribosyl-AMP cyclohydrolase / phosphoribosyl-ATP pyrophosphohydrolase: GXM22_02205.
3) Phosphoribosyl-AMP => 5-(5-Phospho-D-ribosylaminoformimino)-1-(5-phosphoribosyl)-imidazole-4-carboxamide. Phosphoribosyl-AMP + H2O <=> 5-(5-Phospho-D-ribosylaminoformimino)-1-(5-phosphoribosyl)-imidazole-4-carboxamide (R04037, EC 3.5.4.19). Catalysed by phosphoribosyl-AMP cyclohydrolase / phosphoribosyl-ATP pyrophosphohydrolase: GXM22_02205.
4) 5-(5-Phospho-D-ribosylaminoformimino)-1-(5-phosphoribosyl)-imidazole-4-carboxamide <=> N-(5'-Phospho-D-1'-ribulosylformimino)-5-amino-1-(5''-phospho-D-ribosyl)-4-imidazolecarboxamide (R04640, EC 5.3.1.16). Catalysed by phosphoribosylformimino-5-aminoimidazole carboxamide ribotide isomerase: hisA (GXM22_02195).
5) N-(5'-Phospho-D-1'-ribulosylformimino)-5-amino-1-(5''-phospho-D-ribosyl)-4-imidazolecarboxamide => D-erythro-1-(Imidazol-4-yl)glycerol 3-phosphate. N-(5'-Phospho-D-1'-ribulosylformimino)-5-amino-1-(5''-phospho-D-ribosyl)-4-imidazolecarboxamide + L-Glutamine <=> D-erythro-1-(Imidazol-4-yl)glycerol 3-phosphate + 1-(5'-Phosphoribosyl)-5-amino-4-imidazolecarboxamide + L-Glutamate (R04558, EC 4.3.2.10). Catalysed by imidazole glycerol-phosphate synthase subunit HisF: hisF (GXM22_02200); imidazole glycerol-phosphate synthase subunit HisH: hisH (GXM22_02190).
6) D-erythro-1-(Imidazol-4-yl)glycerol 3-phosphate => 3-(Imidazol-4-yl)-2-oxopropyl phosphate. D-erythro-1-(Imidazol-4-yl)glycerol 3-phosphate <=> 3-(Imidazol-4-yl)-2-oxopropyl phosphate + H2O (R03457, EC 4.2.1.19). Catalysed by imidazoleglycerol-phosphate dehydratase: hisB (GXM22_02185).
7) 3-(Imidazol-4-yl)-2-oxopropyl phosphate <=> L-Histidinol phosphate. L-Histidinol phosphate + 2-Oxoglutarate <=> 3-(Imidazol-4-yl)-2-oxopropyl phosphate + L-Glutamate (R03243, EC 2.6.1.9). Catalysed by histidinol-phosphate aminotransferase: GXM22_02180.
8) L-Histidinol phosphate => L-Histidinol. L-Histidinol phosphate + H2O <=> L-Histidinol + Orthophosphate (R03013, EC 3.1.3.15). Catalysed by histidinol-phosphatase (PHP family): GXM22_02210.
9) L-Histidinol => L-Histidinal. L-Histidinol + NAD+ <=> L-Histidinal + NADH + H+ (R03012, EC 1.1.1.23). Catalysed by histidinol dehydrogenase: hisD (GXM22_02175).
10) L-Histidinal => L-Histidine. L-Histidinal + H2O + NAD+ <=> L-Histidine + NADH + H+ (R01163, EC 1.1.1.23). Catalysed by histidinol dehydrogenase: hisD.

The pathway described above: Histidine metabolism - Faecalibacterium duncaniae JCM 31915
KEGG pathway fdu00340
Class: Metabolism > Amino acid metabolism

Modules complete in this genome:
  Histidine biosynthesis, PRPP => histidine (M00026)
